One subsystem of 370_genome (pavan-kumar-s/community_modelling), a genome-scale metabolic model of an organism or community that the file does not name: 7 reactions and 4 genes.

1. ATP:L-aspartate 4-phosphotransferase, EC 2.7.2.4
   ATP + L-Aspartate <=> ADP + 4-Phospho-L-aspartate  (cytosol)
   KEGG R00480; MetaNetX MNXR96085

2. L-Aspartate-4-semialdehyde:NADP+ oxidoreductase (phosphorylating), EC 1.2.1.11
   Phosphate + NADP + L-Aspartate4-semialdehyde <=> H+ + NADPH + 4-Phospho-L-aspartate  (cytosol)
   Genes: NODE_3_265090_266106
   KEGG R02291; MetaNetX MNXR96039

3. L-Aspartate-4-semialdehyde hydro-lyase (adding pyruvate and cyclizing), EC 4.3.3.7, 4.2.1.52
   Pyruvate + L-Aspartate4-semialdehyde => H+ + H2O + (2S,4S)-4-Hydroxy-2,3,4,5-tetrahydrodipicolinate  (cytosol)
   Genes: NODE_1_92599_93471

4. 2,3,4,5-Tetrahydrodipicolinate:NAD+ oxidoreductase, EC 1.17.1.8, 1.3.1.26
   H+ + NADH + (2S,4S)-4-Hydroxy-2,3,4,5-tetrahydrodipicolinate => H2O + NAD + tetrahydrodipicolinate  (cytosol)
   Genes: NODE_1_91699_92403

5. 2,3,4,5-Tetrahydrodipicolinate:NADP+ oxidoreductase, EC 1.17.1.8, 1.3.1.26
   H+ + NADPH + (2S,4S)-4-Hydroxy-2,3,4,5-tetrahydrodipicolinate => H2O + NADP + tetrahydrodipicolinate  (cytosol)
   Genes: NODE_1_91699_92403

6. LL-2,6-Diaminoheptanedioate 2-epimerase, EC 5.1.1.7
   LL-2,6-Diaminopimelate <=> meso-2,6-Diaminopimelate  (cytosol)
   KEGG R02735; MetaNetX MNXR97143

7. meso-2,6-diaminoheptanedioate carboxy-lyase (L-lysine-forming), EC 4.1.1.20
   H+ + meso-2,6-Diaminopimelate => CO2 + L-Lysine  (cytosol)
   Genes: NODE_2_547807_546239
   KEGG R00451; MetaNetX MNXR97141

Genes: NODE_2_547807_546239, NODE_3_265090_266106, NODE_1_92599_93471, NODE_1_91699_92403

Subsystem: L-lysine biosynthesis VI